# Metabolic pathways - Sulfidibacter corallicola (part 1 of 8)
KEGG pathway scor01100
Organism: Sulfidibacter corallicola (Prokaryotes > Bacteria > Acidobacteriota > Sulfidibacter)
Derived from the reference map by orthology, which does not show that the pathway is active here.
Class: Pathway map

Fatty acid biosynthesis, elongation (module M00083, complete in this genome):
Step 1: Acetyl-[acyl-carrier protein] + Malonyl-[acyl-carrier protein] <=> Acetoacetyl-[acp]. Acetyl-[acyl-carrier protein] + Malonyl-[acyl-carrier protein] <=> Acetoacetyl-[acp] + CO2 + Acyl-carrier protein (R04355, EC 2.3.1.179, 2.3.1.41). Catalysed by 3-oxoacyl-[acyl-carrier-protein] synthase I: J3U87_03950, J3U87_24670, J3U87_27500, J3U87_28505; 3-oxoacyl-[acyl-carrier-protein] synthase II: J3U87_05960, J3U87_07895, fabF (J3U87_15875), J3U87_28490.
Step 2: Acetoacetyl-[acp] <=> (3R)-3-Hydroxybutanoyl-[acyl-carrier protein]. (3R)-3-Hydroxybutanoyl-[acyl-carrier protein] + NADP+ <=> Acetoacetyl-[acp] + NADPH + H+ (R04533, EC 1.1.1.100). Catalysed by 3-oxoacyl-[acyl-carrier protein] reductase: J3U87_05985, J3U87_06975, fabG (J3U87_07890), fabG (J3U87_15885), J3U87_19675, fabG (J3U87_30990).
Step 3: (3R)-3-Hydroxybutanoyl-[acyl-carrier protein] <=> But-2-enoyl-[acyl-carrier protein]. (3R)-3-Hydroxybutanoyl-[acyl-carrier protein] <=> But-2-enoyl-[acyl-carrier protein] + H2O (R04428, EC 4.2.1.59). Catalysed by 3-hydroxyacyl-[acyl-carrier-protein] dehydratase: fabZ (J3U87_13970).
Step 4: But-2-enoyl-[acyl-carrier protein] <=> Butyryl-[acp]. Butyryl-[acp] + NAD+ <=> But-2-enoyl-[acyl-carrier protein] + NADH + H+ (R04429, EC 1.3.1.9). Catalysed by enoyl-[acyl-carrier protein] reductase I: J3U87_14270. Alternatively: Butyryl-[acp] + NADP+ <=> But-2-enoyl-[acyl-carrier protein] + NADPH + H+ (R04430, EC 1.3.1.10). Catalysed by enoyl-[acyl-carrier protein] reductase I: J3U87_14270.
Step 5: Butyryl-[acp] + Malonyl-[acyl-carrier protein] <=> 3-Oxohexanoyl-[acp]. Butyryl-[acp] + Malonyl-[acyl-carrier protein] <=> 3-Oxohexanoyl-[acp] + CO2 + Acyl-carrier protein (R04952, EC 2.3.1.179, 2.3.1.41). Catalysed by 3-oxoacyl-[acyl-carrier-protein] synthase I: J3U87_03950, J3U87_24670, J3U87_27500, J3U87_28505; 3-oxoacyl-[acyl-carrier-protein] synthase II: J3U87_05960, J3U87_07895, fabF, J3U87_28490.
Step 6: 3-Oxohexanoyl-[acp] <=> (3R)-3-Hydroxyhexanoyl-[acyl-carrier protein]. (3R)-3-Hydroxyhexanoyl-[acyl-carrier protein] + NADP+ <=> 3-Oxohexanoyl-[acp] + NADPH + H+ (R04953, EC 1.1.1.100). Catalysed by 3-oxoacyl-[acyl-carrier protein] reductase: J3U87_05985, J3U87_06975, fabG, J3U87_19675.
Step 7: (3R)-3-Hydroxyhexanoyl-[acyl-carrier protein] <=> trans-Hex-2-enoyl-[acp]. (3R)-3-Hydroxyhexanoyl-[acyl-carrier protein] <=> trans-Hex-2-enoyl-[acp] + H2O (R04954, EC 4.2.1.59). Catalysed by 3-hydroxyacyl-[acyl-carrier-protein] dehydratase: fabZ.
Step 8: trans-Hex-2-enoyl-[acp] <=> Hexanoyl-[acp]. Hexanoyl-[acp] + NAD+ <=> trans-Hex-2-enoyl-[acp] + NADH + H+ (R04955, EC 1.3.1.9). Catalysed by enoyl-[acyl-carrier protein] reductase I: J3U87_14270. Alternatively: Hexanoyl-[acp] + NADP+ <=> trans-Hex-2-enoyl-[acp] + NADPH + H+ (R04956, EC 1.3.1.10). Catalysed by enoyl-[acyl-carrier protein] reductase I: J3U87_14270.
Step 9: Hexanoyl-[acp] + Malonyl-[acyl-carrier protein] <=> 3-Oxooctanoyl-[acp]. Hexanoyl-[acp] + Malonyl-[acyl-carrier protein] <=> 3-Oxooctanoyl-[acp] + CO2 + Acyl-carrier protein (R04957, EC 2.3.1.179, 2.3.1.41). Catalysed by 3-oxoacyl-[acyl-carrier-protein] synthase I: J3U87_03950, J3U87_24670, J3U87_27500, J3U87_28505; 3-oxoacyl-[acyl-carrier-protein] synthase II: J3U87_05960, J3U87_07895, fabF, J3U87_28490.
Step 10: 3-Oxooctanoyl-[acp] <=> (3R)-3-Hydroxyoctanoyl-[acyl-carrier protein]. (3R)-3-Hydroxyoctanoyl-[acyl-carrier protein] + NADP+ <=> 3-Oxooctanoyl-[acp] + NADPH + H+ (R04536, EC 1.1.1.100). Catalysed by 3-oxoacyl-[acyl-carrier protein] reductase: J3U87_05985, J3U87_06975, fabG, J3U87_19675.
Step 11: (3R)-3-Hydroxyoctanoyl-[acyl-carrier protein] <=> trans-Oct-2-enoyl-[acp]. (3R)-3-Hydroxyoctanoyl-[acyl-carrier protein] <=> trans-Oct-2-enoyl-[acp] + H2O (R04537, EC 4.2.1.59). Catalysed by 3-hydroxyacyl-[acyl-carrier-protein] dehydratase: fabZ.
Step 12: trans-Oct-2-enoyl-[acp] <=> Octanoyl-[acp]. Octanoyl-[acp] + NAD+ <=> trans-Oct-2-enoyl-[acp] + NADH + H+ (R04958, EC 1.3.1.9). Catalysed by enoyl-[acyl-carrier protein] reductase I: J3U87_14270. Alternatively: Octanoyl-[acp] + NADP+ <=> trans-Oct-2-enoyl-[acp] + NADPH + H+ (R04959, EC 1.3.1.10). Catalysed by enoyl-[acyl-carrier protein] reductase I: J3U87_14270.
Step 13: Octanoyl-[acp] + Malonyl-[acyl-carrier protein] <=> 3-Oxodecanoyl-[acp]. Octanoyl-[acp] + Malonyl-[acyl-carrier protein] <=> 3-Oxodecanoyl-[acp] + CO2 + Acyl-carrier protein (R04960, EC 2.3.1.179, 2.3.1.41). Catalysed by 3-oxoacyl-[acyl-carrier-protein] synthase I: J3U87_03950, J3U87_24670, J3U87_27500, J3U87_28505; 3-oxoacyl-[acyl-carrier-protein] synthase II: J3U87_05960, J3U87_07895, fabF, J3U87_28490.
Step 14: 3-Oxodecanoyl-[acp] <=> (3R)-3-Hydroxydecanoyl-[acyl-carrier protein]. (3R)-3-Hydroxydecanoyl-[acyl-carrier protein] + NADP+ <=> 3-Oxodecanoyl-[acp] + NADPH (R04534, EC 1.1.1.100). Catalysed by 3-oxoacyl-[acyl-carrier protein] reductase: J3U87_05985, J3U87_06975, fabG, J3U87_19675.
Step 15: (3R)-3-Hydroxydecanoyl-[acyl-carrier protein] <=> trans-Dec-2-enoyl-[acp]. (3R)-3-Hydroxydecanoyl-[acyl-carrier protein] <=> trans-Dec-2-enoyl-[acp] + H2O (R04535, EC 4.2.1.59). Catalysed by 3-hydroxyacyl-[acyl-carrier-protein] dehydratase: fabZ.
Step 16: trans-Dec-2-enoyl-[acp] <=> Decanoyl-[acp]. Decanoyl-[acp] + NAD+ <=> trans-Dec-2-enoyl-[acp] + NADH + H+ (R04961, EC 1.3.1.9). Catalysed by enoyl-[acyl-carrier protein] reductase I: J3U87_14270. Alternatively: Decanoyl-[acp] + NADP+ <=> trans-Dec-2-enoyl-[acp] + NADPH + H+ (R04962, EC 1.3.1.10). Catalysed by enoyl-[acyl-carrier protein] reductase I: J3U87_14270.
Step 17: Decanoyl-[acp] + Malonyl-[acyl-carrier protein] <=> 3-Oxododecanoyl-[acp]. Decanoyl-[acp] + Malonyl-[acyl-carrier protein] <=> 3-Oxododecanoyl-[acp] + CO2 + Acyl-carrier protein (R04963, EC 2.3.1.179, 2.3.1.41). Catalysed by 3-oxoacyl-[acyl-carrier-protein] synthase I: J3U87_03950, J3U87_24670, J3U87_27500, J3U87_28505; 3-oxoacyl-[acyl-carrier-protein] synthase II: J3U87_05960, J3U87_07895, fabF, J3U87_28490.
Step 18: 3-Oxododecanoyl-[acp] <=> (3R)-3-Hydroxydodecanoyl-[acyl-carrier protein]. (3R)-3-Hydroxydodecanoyl-[acyl-carrier protein] + NADP+ <=> 3-Oxododecanoyl-[acp] + NADPH + H+ (R04964, EC 1.1.1.100). Catalysed by 3-oxoacyl-[acyl-carrier protein] reductase: J3U87_05985, J3U87_06975, fabG, J3U87_19675.
Step 19: (3R)-3-Hydroxydodecanoyl-[acyl-carrier protein] <=> trans-Dodec-2-enoyl-[acp]. (3R)-3-Hydroxydodecanoyl-[acyl-carrier protein] <=> trans-Dodec-2-enoyl-[acp] + H2O (R04965, EC 4.2.1.59). Catalysed by 3-hydroxyacyl-[acyl-carrier-protein] dehydratase: fabZ.
Step 20: trans-Dodec-2-enoyl-[acp] <=> Dodecanoyl-[acyl-carrier protein]. Dodecanoyl-[acyl-carrier protein] + NAD+ <=> trans-Dodec-2-enoyl-[acp] + NADH + H+ (R04724, EC 1.3.1.9). Catalysed by enoyl-[acyl-carrier protein] reductase I: J3U87_14270. Alternatively: Dodecanoyl-[acyl-carrier protein] + NADP+ <=> trans-Dodec-2-enoyl-[acp] + NADPH + H+ (R04725, EC 1.3.1.10). Catalysed by enoyl-[acyl-carrier protein] reductase I: J3U87_14270.
Step 21: Dodecanoyl-[acyl-carrier protein] + Malonyl-[acyl-carrier protein] <=> 3-Oxotetradecanoyl-[acp]. Dodecanoyl-[acyl-carrier protein] + Malonyl-[acyl-carrier protein] <=> 3-Oxotetradecanoyl-[acp] + CO2 + Acyl-carrier protein (R04726, EC 2.3.1.179, 2.3.1.41). Catalysed by 3-oxoacyl-[acyl-carrier-protein] synthase I: J3U87_03950, J3U87_24670, J3U87_27500, J3U87_28505; 3-oxoacyl-[acyl-carrier-protein] synthase II: J3U87_05960, J3U87_07895, fabF, J3U87_28490.
Step 22: 3-Oxotetradecanoyl-[acp] <=> (3R)-3-Hydroxytetradecanoyl-[acyl-carrier protein]. (3R)-3-Hydroxytetradecanoyl-[acyl-carrier protein] + NADP+ <=> 3-Oxotetradecanoyl-[acp] + NADPH + H+ (R04566, EC 1.1.1.100). Catalysed by 3-oxoacyl-[acyl-carrier protein] reductase: J3U87_05985, J3U87_06975, fabG, J3U87_19675.
Step 23: (3R)-3-Hydroxytetradecanoyl-[acyl-carrier protein] <=> trans-Tetradec-2-enoyl-[acp]. (3R)-3-Hydroxytetradecanoyl-[acyl-carrier protein] <=> trans-Tetradec-2-enoyl-[acp] + H2O (R04568, EC 4.2.1.59). Catalysed by 3-hydroxyacyl-[acyl-carrier-protein] dehydratase: fabZ.
Step 24: trans-Tetradec-2-enoyl-[acp] <=> Tetradecanoyl-[acp]. Tetradecanoyl-[acp] + NAD+ <=> trans-Tetradec-2-enoyl-[acp] + NADH + H+ (R04966, EC 1.3.1.9). Catalysed by enoyl-[acyl-carrier protein] reductase I: J3U87_14270. Alternatively: Tetradecanoyl-[acp] + NADP+ <=> trans-Tetradec-2-enoyl-[acp] + NADPH + H+ (R04967, EC 1.3.1.10). Catalysed by enoyl-[acyl-carrier protein] reductase I: J3U87_14270.
Step 25: Tetradecanoyl-[acp] + Malonyl-[acyl-carrier protein] <=> 3-Oxohexadecanoyl-[acp]. Tetradecanoyl-[acp] + Malonyl-[acyl-carrier protein] <=> 3-Oxohexadecanoyl-[acp] + CO2 + Acyl-carrier protein (R04968, EC 2.3.1.179, 2.3.1.41). Catalysed by 3-oxoacyl-[acyl-carrier-protein] synthase I: J3U87_03950, J3U87_24670, J3U87_27500, J3U87_28505; 3-oxoacyl-[acyl-carrier-protein] synthase II: J3U87_05960, J3U87_07895, fabF, J3U87_28490.
Step 26: 3-Oxohexadecanoyl-[acp] <=> (3R)-3-Hydroxypalmitoyl-[acyl-carrier protein]. (3R)-3-Hydroxypalmitoyl-[acyl-carrier protein] + NADP+ <=> 3-Oxohexadecanoyl-[acp] + NADPH + H+ (R04543, EC 1.1.1.100). Catalysed by 3-oxoacyl-[acyl-carrier protein] reductase: J3U87_05985, J3U87_06975, fabG, J3U87_19675.
Step 27: (3R)-3-Hydroxypalmitoyl-[acyl-carrier protein] <=> trans-Hexadec-2-enoyl-[acp]. (3R)-3-Hydroxypalmitoyl-[acyl-carrier protein] <=> trans-Hexadec-2-enoyl-[acp] + H2O (R04544, EC 4.2.1.59). Catalysed by 3-hydroxyacyl-[acyl-carrier-protein] dehydratase: fabZ.
Step 28: trans-Hexadec-2-enoyl-[acp] <=> Hexadecanoyl-[acp]. Hexadecanoyl-[acp] + NAD+ <=> trans-Hexadec-2-enoyl-[acp] + NADH + H+ (R04969, EC 1.3.1.9). Catalysed by enoyl-[acyl-carrier protein] reductase I: J3U87_14270. Alternatively: Hexadecanoyl-[acp] + NADP+ <=> trans-Hexadec-2-enoyl-[acp] + NADPH + H+ (R04970, EC 1.3.1.10). Catalysed by enoyl-[acyl-carrier protein] reductase I: J3U87_14270.

beta-Oxidation (module M00087, complete in this genome):
Step 1: Palmitoyl-CoA <=> trans-Hexadec-2-enoyl-CoA. Palmitoyl-CoA + FAD <=> trans-Hexadec-2-enoyl-CoA + FADH2 (R01279, EC 1.3.8.7). Catalysed by acyl-CoA dehydrogenase: J3U87_18090.
Step 2: trans-Hexadec-2-enoyl-CoA <=> (S)-3-Hydroxyhexadecanoyl-CoA. (S)-3-Hydroxyhexadecanoyl-CoA <=> trans-Hexadec-2-enoyl-CoA + H2O (R04738, EC 4.2.1.17). Catalysed by 3-hydroxyacyl-CoA dehydrogenase / enoyl-CoA hydratase / 3-hydroxybutyryl-CoA epimerase: J3U87_32470.
Step 3: (S)-3-Hydroxyhexadecanoyl-CoA <=> 3-Oxopalmitoyl-CoA. (S)-3-Hydroxyhexadecanoyl-CoA + NAD+ <=> 3-Oxopalmitoyl-CoA + NADH + H+ (R04737, EC 1.1.1.35). Catalysed by 3-hydroxyacyl-CoA dehydrogenase / enoyl-CoA hydratase / 3-hydroxybutyryl-CoA epimerase: J3U87_32470; 3-hydroxyacyl-CoA dehydrogenase: J3U87_01260.
Step 4: 3-Oxopalmitoyl-CoA <=> Tetradecanoyl-CoA + Acetyl-CoA. Tetradecanoyl-CoA + Acetyl-CoA <=> CoA + 3-Oxopalmitoyl-CoA (R03991, EC 2.3.1.16). Catalysed by acetyl-CoA acyltransferase: J3U87_01255.
Step 5: Tetradecanoyl-CoA <=> trans-Tetradec-2-enoyl-CoA. Tetradecanoyl-CoA + FAD <=> trans-Tetradec-2-enoyl-CoA + FADH2 (R03990, EC 1.3.8.7). Catalysed by acyl-CoA dehydrogenase: J3U87_18090.
Step 6: trans-Tetradec-2-enoyl-CoA <=> (S)-3-Hydroxytetradecanoyl-CoA. (S)-3-Hydroxytetradecanoyl-CoA <=> trans-Tetradec-2-enoyl-CoA + H2O (R04740, EC 4.2.1.17). Catalysed by 3-hydroxyacyl-CoA dehydrogenase / enoyl-CoA hydratase / 3-hydroxybutyryl-CoA epimerase: J3U87_32470.
Step 7: (S)-3-Hydroxytetradecanoyl-CoA <=> 3-Oxotetradecanoyl-CoA. (S)-3-Hydroxytetradecanoyl-CoA + NAD+ <=> 3-Oxotetradecanoyl-CoA + NADH (R04739, EC 1.1.1.35). Catalysed by 3-hydroxyacyl-CoA dehydrogenase / enoyl-CoA hydratase / 3-hydroxybutyryl-CoA epimerase: J3U87_32470; 3-hydroxyacyl-CoA dehydrogenase: J3U87_01260.
Step 8: 3-Oxotetradecanoyl-CoA <=> Lauroyl-CoA + Acetyl-CoA. Lauroyl-CoA + Acetyl-CoA <=> CoA + 3-Oxotetradecanoyl-CoA (R03858, EC 2.3.1.16). Catalysed by acetyl-CoA acyltransferase: J3U87_01255.
Step 9: Lauroyl-CoA <=> 2-trans-Dodecenoyl-CoA. Lauroyl-CoA + FAD <=> 2-trans-Dodecenoyl-CoA + FADH2 (R03857, EC 1.3.8.7). Catalysed by acyl-CoA dehydrogenase: J3U87_18090.
Step 10: 2-trans-Dodecenoyl-CoA <=> (S)-3-Hydroxydodecanoyl-CoA. (S)-3-Hydroxydodecanoyl-CoA <=> 2-trans-Dodecenoyl-CoA + H2O (R04170, EC 4.2.1.17). Catalysed by 3-hydroxyacyl-CoA dehydrogenase / enoyl-CoA hydratase / 3-hydroxybutyryl-CoA epimerase: J3U87_32470.
Step 11: (S)-3-Hydroxydodecanoyl-CoA <=> 3-Oxododecanoyl-CoA. (S)-3-Hydroxydodecanoyl-CoA + NAD+ <=> 3-Oxododecanoyl-CoA + NADH + H+ (R04741, EC 1.1.1.35). Catalysed by 3-hydroxyacyl-CoA dehydrogenase / enoyl-CoA hydratase / 3-hydroxybutyryl-CoA epimerase: J3U87_32470; 3-hydroxyacyl-CoA dehydrogenase: J3U87_01260.
Step 12: 3-Oxododecanoyl-CoA <=> Decanoyl-CoA + Acetyl-CoA. Decanoyl-CoA + Acetyl-CoA <=> CoA + 3-Oxododecanoyl-CoA (R04742, EC 2.3.1.16). Catalysed by acetyl-CoA acyltransferase: J3U87_01255.
Step 13: Decanoyl-CoA <=> trans-Dec-2-enoyl-CoA. Decanoyl-CoA + FAD <=> trans-Dec-2-enoyl-CoA + FADH2 (R04754, EC 1.3.8.7). Catalysed by acyl-CoA dehydrogenase: J3U87_18090.
Step 14: trans-Dec-2-enoyl-CoA <=> (S)-Hydroxydecanoyl-CoA. (S)-Hydroxydecanoyl-CoA <=> trans-Dec-2-enoyl-CoA + H2O (R04744, EC 4.2.1.17). Catalysed by 3-hydroxyacyl-CoA dehydrogenase / enoyl-CoA hydratase / 3-hydroxybutyryl-CoA epimerase: J3U87_32470.
Step 15: (S)-Hydroxydecanoyl-CoA <=> 3-Oxodecanoyl-CoA. (S)-Hydroxydecanoyl-CoA + NAD+ <=> 3-Oxodecanoyl-CoA + NADH + H+ (R04743, EC 1.1.1.35). Catalysed by 3-hydroxyacyl-CoA dehydrogenase: J3U87_01260.
Step 16: 3-Oxodecanoyl-CoA <=> Octanoyl-CoA + Acetyl-CoA. Octanoyl-CoA + Acetyl-CoA <=> CoA + 3-Oxodecanoyl-CoA (R03778, EC 2.3.1.16). Catalysed by acetyl-CoA acyltransferase: J3U87_01255.
Step 17: Octanoyl-CoA <=> trans-Oct-2-enoyl-CoA. Octanoyl-CoA + FAD <=> trans-Oct-2-enoyl-CoA + FADH2 (R03777, EC 1.3.8.7). Catalysed by acyl-CoA dehydrogenase: J3U87_18090.
Step 18: trans-Oct-2-enoyl-CoA <=> (S)-3-Hydroxyoctanoyl-CoA. (S)-3-Hydroxyoctanoyl-CoA <=> trans-Oct-2-enoyl-CoA + H2O (R04746, EC 4.2.1.17). Catalysed by 3-hydroxyacyl-CoA dehydrogenase / enoyl-CoA hydratase / 3-hydroxybutyryl-CoA epimerase: J3U87_32470.
Step 19: (S)-3-Hydroxyoctanoyl-CoA <=> 3-Oxooctanoyl-CoA. (S)-3-Hydroxyoctanoyl-CoA + NAD+ <=> 3-Oxooctanoyl-CoA + NADH + H+ (R04745, EC 1.1.1.35). Catalysed by 3-hydroxyacyl-CoA dehydrogenase / enoyl-CoA hydratase / 3-hydroxybutyryl-CoA epimerase: J3U87_32470; 3-hydroxyacyl-CoA dehydrogenase: J3U87_01260.
Step 20: 3-Oxooctanoyl-CoA <=> Hexanoyl-CoA + Acetyl-CoA. Hexanoyl-CoA + Acetyl-CoA <=> CoA + 3-Oxooctanoyl-CoA (R04747, EC 2.3.1.16). Catalysed by acetyl-CoA acyltransferase: J3U87_01255.
Step 21: Hexanoyl-CoA <=> trans-Hex-2-enoyl-CoA. Hexanoyl-CoA + FAD <=> trans-Hex-2-enoyl-CoA + FADH2 (R04751, EC 1.3.8.1, 1.3.8.7). Catalysed by butyryl-CoA dehydrogenase: J3U87_07985; acyl-CoA dehydrogenase: J3U87_18090.
Step 22: trans-Hex-2-enoyl-CoA <=> (S)-Hydroxyhexanoyl-CoA. (S)-Hydroxyhexanoyl-CoA <=> trans-Hex-2-enoyl-CoA + H2O (R04749, EC 4.2.1.17). Catalysed by 3-hydroxyacyl-CoA dehydrogenase / enoyl-CoA hydratase / 3-hydroxybutyryl-CoA epimerase: J3U87_32470.
Step 23: (S)-Hydroxyhexanoyl-CoA <=> 3-Oxohexanoyl-CoA. (S)-Hydroxyhexanoyl-CoA + NAD+ <=> 3-Oxohexanoyl-CoA + NADH + H+ (R04748, EC 1.1.1.35). Catalysed by 3-hydroxyacyl-CoA dehydrogenase / enoyl-CoA hydratase / 3-hydroxybutyryl-CoA epimerase: J3U87_32470; 3-hydroxyacyl-CoA dehydrogenase: J3U87_01260.
Step 24: 3-Oxohexanoyl-CoA <=> Butanoyl-CoA + Acetyl-CoA. Acetyl-CoA + Butanoyl-CoA <=> CoA + 3-Oxohexanoyl-CoA (R01177, EC 2.3.1.16, 2.3.1.9). Catalysed by acetyl-CoA C-acetyltransferase: J3U87_00305, J3U87_24205, J3U87_32465; acetyl-CoA acyltransferase: J3U87_01255.
Step 25: Butanoyl-CoA <=> Crotonoyl-CoA. Butanoyl-CoA + FAD <=> FADH2 + Crotonoyl-CoA (R01175, EC 1.3.8.1, 1.3.8.7). Catalysed by butyryl-CoA dehydrogenase: J3U87_07985; acyl-CoA dehydrogenase: J3U87_18090.
Step 26: Crotonoyl-CoA <=> (S)-3-Hydroxybutanoyl-CoA. (S)-3-Hydroxybutanoyl-CoA <=> Crotonoyl-CoA + H2O (R03026, EC 4.2.1.150, 4.2.1.17). Catalysed by short-chain-enoyl-CoA hydratase: J3U87_32445; 3-hydroxyacyl-CoA dehydrogenase / enoyl-CoA hydratase / 3-hydroxybutyryl-CoA epimerase: J3U87_32470.
Step 27: (S)-3-Hydroxybutanoyl-CoA <=> Acetoacetyl-CoA. (S)-3-Hydroxybutanoyl-CoA + NAD+ <=> Acetoacetyl-CoA + NADH + H+ (R01975, EC 1.1.1.35). Catalysed by 3-hydroxyacyl-CoA dehydrogenase / enoyl-CoA hydratase / 3-hydroxybutyryl-CoA epimerase: J3U87_32470; 3-hydroxyacyl-CoA dehydrogenase: J3U87_01260.
Step 28: Acetoacetyl-CoA <=> Acetyl-CoA. 2 Acetyl-CoA <=> CoA + Acetoacetyl-CoA (R00238, EC 2.3.1.16, 2.3.1.9). Catalysed by acetyl-CoA C-acetyltransferase: J3U87_00305, J3U87_24205, J3U87_32465; acetyl-CoA acyltransferase: J3U87_01255.

Citrate cycle (TCA cycle, Krebs cycle) (module M00009, complete in this genome):
Step 1: Acetyl-CoA + Oxaloacetate <=> Citrate. Citrate + CoA <=> Acetyl-CoA + H2O + Oxaloacetate (R00351, EC 2.3.3.1). Catalysed by citrate synthase: J3U87_00295, J3U87_00300, J3U87_21010.
Step 2: Citrate <=> Isocitrate. Citrate <=> cis-Aconitate + H2O (R01325, EC 4.2.1.3). Catalysed by aconitate hydratase: acnA (J3U87_19540). Then: Isocitrate <=> cis-Aconitate + H2O (R01900, EC 4.2.1.3). Catalysed by aconitate hydratase: acnA. Alternatively: Citrate <=> Isocitrate (R01324, EC 4.2.1.3). Catalysed by aconitate hydratase: acnA.
Step 3: Isocitrate <=> 2-Oxoglutarate. Isocitrate + NADP+ <=> Oxalosuccinate + NADPH + H+ (R01899, EC 1.1.1.42). Catalysed by isocitrate dehydrogenase: J3U87_22355. Then: Oxalosuccinate <=> 2-Oxoglutarate + CO2 (R00268, EC 1.1.1.42). Catalysed by isocitrate dehydrogenase: J3U87_22355. Alternatively: Isocitrate + NADP+ <=> 2-Oxoglutarate + CO2 + NADPH + H+ (R00267, EC 1.1.1.42). Catalysed by isocitrate dehydrogenase: J3U87_22355. Alternatively: Isocitrate + NAD+ <=> 2-Oxoglutarate + CO2 + NADH + H+ (R00709, EC 1.1.1.41). Catalysed by isocitrate dehydrogenase (NAD+): J3U87_11420.
Step 4: 2-Oxoglutarate + Enzyme N6-(lipoyl)lysine => [Dihydrolipoyllysine-residue succinyltransferase] S-succinyldihydrolipoyllysine. 2-Oxoglutarate + Thiamin diphosphate <=> 3-Carboxy-1-hydroxypropyl-ThPP + CO2 (R00621, EC 1.2.4.2). Catalysed by 2-oxoglutarate dehydrogenase E1 component: J3U87_01640, J3U87_29955. Then: 3-Carboxy-1-hydroxypropyl-ThPP + Enzyme N6-(lipoyl)lysine <=> [Dihydrolipoyllysine-residue succinyltransferase] S-succinyldihydrolipoyllysine + Thiamin diphosphate (R03316, EC 1.2.4.2). Catalysed by 2-oxoglutarate dehydrogenase E1 component: J3U87_01640, J3U87_29955. Alternatively: 2-Oxoglutarate + Enzyme N6-(lipoyl)lysine <=> [Dihydrolipoyllysine-residue succinyltransferase] S-succinyldihydrolipoyllysine + CO2 (R01700, EC 1.2.4.2). Catalysed by 2-oxoglutarate dehydrogenase E1 component: J3U87_01640, J3U87_29955.
Step 5: [Dihydrolipoyllysine-residue succinyltransferase] S-succinyldihydrolipoyllysine => Succinyl-CoA + Enzyme N6-(dihydrolipoyl)lysine. Succinyl-CoA + Enzyme N6-(dihydrolipoyl)lysine <=> CoA + [Dihydrolipoyllysine-residue succinyltransferase] S-succinyldihydrolipoyllysine (R02570, EC 2.3.1.61). Catalysed by 2-oxoglutarate dehydrogenase E2 component (dihydrolipoamide succinyltransferase): odhB (J3U87_01635).
Step 6: Enzyme N6-(dihydrolipoyl)lysine <=> Enzyme N6-(lipoyl)lysine. Enzyme N6-(dihydrolipoyl)lysine + NAD+ <=> Enzyme N6-(lipoyl)lysine + NADH + H+ (R07618, EC 1.8.1.4). Catalysed by dihydrolipoyl dehydrogenase: lpdA (J3U87_01630), lpdA (J3U87_04315), J3U87_09565, lpdA (J3U87_33480).
Alternative to steps 4-5: 2-Oxoglutarate <=> Succinyl-CoA. 2 Reduced ferredoxin + Succinyl-CoA + CO2 + 2 H+ <=> 2 Oxidized ferredoxin + 2-Oxoglutarate + CoA (R01197, EC 1.2.7.11, 1.2.7.3). Catalysed by 2-oxoglutarate/2-oxoacid ferredoxin oxidoreductase subunit alpha: J3U87_11545; 2-oxoglutarate/2-oxoacid ferredoxin oxidoreductase subunit beta: J3U87_11550.
Step 7: Succinyl-CoA <=> Succinate. ATP + Succinate + CoA <=> ADP + Orthophosphate + Succinyl-CoA (R00405, EC 6.2.1.5). Catalysed by succinyl-CoA synthetase alpha subunit: sucD (J3U87_30400); succinyl-CoA synthetase beta subunit: sucC (J3U87_30395).
Step 8: Succinate <=> Fumarate. Quinone + Succinate <=> Hydroquinone + Fumarate (R02164, EC 1.3.5.1). Catalysed by succinate dehydrogenase flavoprotein subunit: J3U87_19390; succinate dehydrogenase iron-sulfur subunit: J3U87_19395; succinate dehydrogenase cytochrome b subunit: J3U87_19385.
Step 9: Fumarate <=> (S)-Malate. (S)-Malate <=> Fumarate + H2O (R01082, EC 4.2.1.2). Catalysed by fumarate hydratase, class II: J3U87_08660.
Step 10: (S)-Malate <=> Oxaloacetate. (S)-Malate + NAD+ <=> Oxaloacetate + NADH + H+ (R00342, EC 1.1.1.37). Catalysed by malate dehydrogenase: J3U87_32190.

Heme biosynthesis, plants and bacteria, glutamate => heme (module M00121, complete in this genome):
Step 1: L-Glutamate <=> L-Glutamyl-tRNA(Glu). tRNA(Glu) + L-Glutamate + ATP <=> L-Glutamyl-tRNA(Glu) + Diphosphate + AMP (R05578, EC 6.1.1.17). Catalysed by glutamyl-tRNA synthetase: gluQ (J3U87_18110), J3U87_34865.
Step 2: L-Glutamyl-tRNA(Glu) <=> (S)-4-Amino-5-oxopentanoate. L-Glutamyl-tRNA(Glu) + NADPH + H+ <=> (S)-4-Amino-5-oxopentanoate + tRNA(Glu) + NADP+ (R04109, EC 1.2.1.70). Catalysed by glutamyl-tRNA reductase: J3U87_05390, hemA (J3U87_16635).
Step 3: (S)-4-Amino-5-oxopentanoate <=> 5-Aminolevulinate. 5-Aminolevulinate <=> (S)-4-Amino-5-oxopentanoate (R02272, EC 5.4.3.8). Catalysed by glutamate-1-semialdehyde 2,1-aminomutase: J3U87_16650, J3U87_23375.
Step 4: 5-Aminolevulinate <=> Porphobilinogen. 2 5-Aminolevulinate <=> Porphobilinogen + 2 H2O (R00036, EC 4.2.1.24). Catalysed by porphobilinogen synthase: hemB (J3U87_14950).
Step 5: Porphobilinogen <=> Hydroxymethylbilane. 4 Porphobilinogen + H2O <=> Hydroxymethylbilane + 4 Ammonia (R00084, EC 2.5.1.61). Catalysed by hydroxymethylbilane synthase: hemC (J3U87_16640).
Step 6: Hydroxymethylbilane <=> Uroporphyrinogen III. Hydroxymethylbilane <=> Uroporphyrinogen III + H2O (R03165, EC 4.2.1.75). Catalysed by uroporphyrinogen-III synthase: J3U87_16645.
Step 7: Uroporphyrinogen III <=> Coproporphyrinogen III. Uroporphyrinogen III <=> Coproporphyrinogen III + 4 CO2 (R03197, EC 4.1.1.37). Catalysed by uroporphyrinogen decarboxylase: hemE (J3U87_16655).
Step 8: Coproporphyrinogen III <=> Protoporphyrinogen IX. Coproporphyrinogen III + Oxygen <=> Protoporphyrinogen IX + 2 CO2 + 2 H2O (R03220, EC 1.3.3.3). Catalysed by coproporphyrinogen III oxidase: hemF (J3U87_04840). Alternatively: Coproporphyrinogen III + 2 S-Adenosyl-L-methionine <=> Protoporphyrinogen IX + 2 CO2 + 2 L-Methionine + 2 5'-Deoxyadenosine (R06895, EC 1.3.98.3). Catalysed by oxygen-independent coproporphyrinogen III oxidase: hemN (J3U87_29465), J3U87_31930.
Step 9: Protoporphyrinogen IX <=> Protoporphyrin. Protoporphyrinogen IX + 3 Oxygen <=> Protoporphyrin + 3 Hydrogen peroxide (R03222, EC 1.3.3.4). Catalysed by protoporphyrinogen/coproporphyrinogen III oxidase: hemG (J3U87_23240). Alternatively: Protoporphyrinogen IX + 3 Acceptor <=> Protoporphyrin + 3 Reduced acceptor (R12605, EC 1.3.99.-). Catalysed by protoporphyrinogen IX oxidase: hemJ (J3U87_16660).
Step 10: Protoporphyrin <=> Heme. Protoporphyrin + Fe2+ <=> Heme + 2 H+ (R00310, EC 4.98.1.1). Catalysed by protoporphyrin/coproporphyrin ferrochelatase: hemH (J3U87_14970).

Valine/isoleucine biosynthesis, pyruvate => valine / 2-oxobutanoate => isoleucine (module M00019, complete in this genome):
Step 1: Pyruvate <=> (S)-2-Acetolactate. (S)-2-Acetolactate + CO2 <=> 2 Pyruvate (R00226, EC 2.2.1.6). Catalysed by acetolactate synthase I/II/III large subunit: J3U87_07535; acetolactate synthase II small subunit: ilvM (J3U87_07540).
Step 2: (S)-2-Acetolactate <=> 3-Hydroxy-3-methyl-2-oxobutanoic acid (R05071, EC 1.1.1.86). Catalysed by ketol-acid reductoisomerase: ilvC (J3U87_07530).
Step 3: 3-Hydroxy-3-methyl-2-oxobutanoic acid => (R)-2,3-Dihydroxy-3-methylbutanoate. (R)-2,3-Dihydroxy-3-methylbutanoate + NADP+ <=> 3-Hydroxy-3-methyl-2-oxobutanoic acid + NADPH + H+ (R04440, EC 1.1.1.86). Catalysed by ketol-acid reductoisomerase: ilvC.
Alternative to steps 2-3: (S)-2-Acetolactate => (R)-2,3-Dihydroxy-3-methylbutanoate. (R)-2,3-Dihydroxy-3-methylbutanoate + NADP+ <=> (S)-2-Acetolactate + NADPH + H+ (R04439, EC 1.1.1.86). Catalysed by ketol-acid reductoisomerase: ilvC.
Step 4: (R)-2,3-Dihydroxy-3-methylbutanoate <=> 3-Methyl-2-oxobutanoic acid. (R)-2,3-Dihydroxy-3-methylbutanoate <=> 3-Methyl-2-oxobutanoic acid + H2O (R04441, EC 4.2.1.9). Catalysed by dihydroxy-acid dehydratase: ilvD (J3U87_07525).
Step 5: 3-Methyl-2-oxobutanoic acid <=> L-Valine. L-Valine + 2-Oxoglutarate <=> 3-Methyl-2-oxobutanoic acid + L-Glutamate (R01214, EC 2.6.1.42). Catalysed by branched-chain amino acid aminotransferase: J3U87_12665.
Step 6: New starting compound: 2-Oxobutanoate <=> (S)-2-Aceto-2-hydroxybutanoate. Pyruvate + 2-Oxobutanoate <=> (S)-2-Aceto-2-hydroxybutanoate + CO2 (R08648, EC 2.2.1.6). Catalysed by acetolactate synthase I/II/III large subunit: J3U87_07535; acetolactate synthase II small subunit: ilvM.
Step 7: (S)-2-Aceto-2-hydroxybutanoate <=> (R)-3-Hydroxy-3-methyl-2-oxopentanoate (R05069, EC 1.1.1.86). Catalysed by ketol-acid reductoisomerase: ilvC.
Step 8: (R)-3-Hydroxy-3-methyl-2-oxopentanoate => (R)-2,3-Dihydroxy-3-methylpentanoate. (R)-2,3-Dihydroxy-3-methylpentanoate + NADP+ <=> (R)-3-Hydroxy-3-methyl-2-oxopentanoate + NADPH + H+ (R05068, EC 1.1.1.86). Catalysed by ketol-acid reductoisomerase: ilvC.
Step 9: (R)-2,3-Dihydroxy-3-methylpentanoate <=> (S)-3-Methyl-2-oxopentanoic acid. (R)-2,3-Dihydroxy-3-methylpentanoate <=> (S)-3-Methyl-2-oxopentanoic acid + H2O (R05070, EC 4.2.1.9). Catalysed by dihydroxy-acid dehydratase: ilvD.
Step 10: (S)-3-Methyl-2-oxopentanoic acid <=> L-Isoleucine. L-Isoleucine + 2-Oxoglutarate <=> (S)-3-Methyl-2-oxopentanoic acid + L-Glutamate (R02199, EC 2.6.1.42). Catalysed by branched-chain amino acid aminotransferase: J3U87_12665.

De novo purine biosynthesis, PRPP + glutamine => IMP (module M00048, complete in this genome):
Step 1: 5-Phospho-alpha-D-ribose 1-diphosphate + L-Glutamine <=> 5-Phosphoribosylamine. 5-Phosphoribosylamine + Diphosphate + L-Glutamate <=> L-Glutamine + 5-Phospho-alpha-D-ribose 1-diphosphate + H2O (R01072, EC 2.4.2.14). Catalysed by amidophosphoribosyltransferase: J3U87_16605.
Step 2: 5-Phosphoribosylamine <=> 5'-Phosphoribosylglycinamide. ATP + 5-Phosphoribosylamine + Glycine <=> ADP + Orthophosphate + 5'-Phosphoribosylglycinamide (R04144, EC 6.3.4.13). Catalysed by phosphoribosylamine---glycine ligase: purD (J3U87_24200).
Step 3: 5'-Phosphoribosylglycinamide <=> 5'-Phosphoribosyl-N-formylglycinamide. 10-Formyltetrahydrofolate + 5'-Phosphoribosylglycinamide <=> Tetrahydrofolate + 5'-Phosphoribosyl-N-formylglycinamide (R04325, EC 2.1.2.2). Catalysed by phosphoribosylglycinamide formyltransferase 1: purN (J3U87_20350).
Step 4: 5'-Phosphoribosyl-N-formylglycinamide <=> 2-(Formamido)-N1-(5'-phosphoribosyl)acetamidine. ATP + 5'-Phosphoribosyl-N-formylglycinamide + L-Glutamine + H2O <=> ADP + Orthophosphate + 2-(Formamido)-N1-(5'-phosphoribosyl)acetamidine + L-Glutamate (R04463, EC 6.3.5.3). Catalysed by phosphoribosylformylglycinamidine synthase subunit PurS: purS (J3U87_11670); phosphoribosylformylglycinamidine synthase subunit PurQ / glutaminase: purQ (J3U87_11675); phosphoribosylformylglycinamidine synthase subunit PurL: purL (J3U87_16600).
Step 5: 2-(Formamido)-N1-(5'-phosphoribosyl)acetamidine <=> Aminoimidazole ribotide. ATP + 2-(Formamido)-N1-(5'-phosphoribosyl)acetamidine <=> ADP + Orthophosphate + Aminoimidazole ribotide (R04208, EC 6.3.3.1). Catalysed by phosphoribosylformylglycinamidine cyclo-ligase: J3U87_20345.
Step 6: Aminoimidazole ribotide <=> 5-Carboxyamino-1-(5-phospho-D-ribosyl)imidazole. ATP + Aminoimidazole ribotide + HCO3- <=> ADP + Orthophosphate + 5-Carboxyamino-1-(5-phospho-D-ribosyl)imidazole (R07404, EC 6.3.4.18). Catalysed by 5-(carboxyamino)imidazole ribonucleotide synthase: J3U87_28185.
Step 7: 5-Carboxyamino-1-(5-phospho-D-ribosyl)imidazole <=> 1-(5-Phospho-D-ribosyl)-5-amino-4-imidazolecarboxylate (R07405, EC 5.4.99.18). Catalysed by 5-(carboxyamino)imidazole ribonucleotide mutase: purE (J3U87_28180).
Step 8: 1-(5-Phospho-D-ribosyl)-5-amino-4-imidazolecarboxylate <=> 1-(5'-Phosphoribosyl)-5-amino-4-(N-succinocarboxamide)-imidazole. ATP + 1-(5-Phospho-D-ribosyl)-5-amino-4-imidazolecarboxylate + L-Aspartate <=> ADP + Orthophosphate + 1-(5'-Phosphoribosyl)-5-amino-4-(N-succinocarboxamide)-imidazole (R04591, EC 6.3.2.6). Catalysed by phosphoribosylaminoimidazole-succinocarboxamide synthase: J3U87_16075.
Step 9: 1-(5'-Phosphoribosyl)-5-amino-4-(N-succinocarboxamide)-imidazole <=> 1-(5'-Phosphoribosyl)-5-amino-4-imidazolecarboxamide. 1-(5'-Phosphoribosyl)-5-amino-4-(N-succinocarboxamide)-imidazole <=> Fumarate + 1-(5'-Phosphoribosyl)-5-amino-4-imidazolecarboxamide (R04559, EC 4.3.2.2). Catalysed by adenylosuccinate lyase: J3U87_21905.
Step 10: 1-(5'-Phosphoribosyl)-5-amino-4-imidazolecarboxamide <=> 1-(5'-Phosphoribosyl)-5-formamido-4-imidazolecarboxamide. 10-Formyltetrahydrofolate + 1-(5'-Phosphoribosyl)-5-amino-4-imidazolecarboxamide <=> Tetrahydrofolate + 1-(5'-Phosphoribosyl)-5-formamido-4-imidazolecarboxamide (R04560, EC 2.1.2.3). Catalysed by phosphoribosylaminoimidazolecarboxamide formyltransferase / IMP cyclohydrolase: purH (J3U87_18600).
Step 11: 1-(5'-Phosphoribosyl)-5-formamido-4-imidazolecarboxamide <=> IMP. IMP + H2O <=> 1-(5'-Phosphoribosyl)-5-formamido-4-imidazolecarboxamide (R01127, EC 3.5.4.10). Catalysed by phosphoribosylaminoimidazolecarboxamide formyltransferase / IMP cyclohydrolase: purH.

Glycolysis (Embden-Meyerhof pathway), glucose => pyruvate (module M00001, complete in this genome):
Step 1: alpha-D-Glucose <=> alpha-D-Glucose 6-phosphate. ATP + alpha-D-Glucose <=> ADP + alpha-D-Glucose 6-phosphate (R01786, EC 2.7.1.2). Catalysed by glucokinase: glk (J3U87_04025); glucokinase: J3U87_13370, J3U87_18800.
Step 2: alpha-D-Glucose 6-phosphate <=> D-Fructose 6-phosphate (R13199, EC 5.3.1.9). Catalysed by glucose-6-phosphate isomerase: pgi (J3U87_10175).
Step 3: D-Fructose 6-phosphate <=> D-Fructose 1,6-bisphosphate. ATP + D-Fructose 6-phosphate <=> ADP + D-Fructose 1,6-bisphosphate (R00756, EC 2.7.1.11). Catalysed by 6-phosphofructokinase 1: J3U87_05720.
Step 4: D-Fructose 1,6-bisphosphate <=> Glycerone phosphate + D-Glyceraldehyde 3-phosphate (R01068, EC 4.1.2.13). Catalysed by fructose-bisphosphate aldolase, class I: J3U87_05925.
